blankName (saracardoso/Metabolic_Models): Transport reactions (part 6 of 21)
Organism: Homo sapiens
4034 reactions and 586 genes.

803. MAR06309
   arginine [mitochondria] + H+ [cytosol] + histidine [cytosol] → arginine [cytosol] + H+ [mitochondria] + histidine [mitochondria]
   Genes: SLC25A2
   Evidence: PMID 14598172 Closed in the default model.

804. MAR06312
   arginine [cytosol] + citrulline [mitochondria] + H+ [inner mitochondria] → arginine [mitochondria] + citrulline [cytosol] + H+ [mitochondria]
   Genes: SLC25A2
   Evidence: PMID 14598172 Closed in the default model.

805. MAR06311
   arginine [mitochondria] + citrulline [cytosol] + H+ [cytosol] → arginine [cytosol] + citrulline [mitochondria] + H+ [mitochondria]
   Genes: SLC25A2
   Evidence: PMID 14598172 Closed in the default model.

806. MAR06323
   arginine [cytosol] + H+ [inner mitochondria] → arginine [mitochondria] + H+ [mitochondria]
   Genes: SLC25A15 or SLC25A2
   Evidence: PMID 14598172, 18406340

807. MAR06324
   arginine [mitochondria] + H+ [cytosol] → arginine [cytosol] + H+ [mitochondria]
   Genes: SLC25A15 or SLC25A2
   Evidence: PMID 14598172, 8132483 Closed in the default model.

808. Arginine Mitochondrial Transport via Ornithine Carrier, EC 4.3.2.1
   arginine [cytosol] + H+ [mitochondria] → arginine [mitochondria] + H+ [cytosol]
   Genes: SLC25A15 or SLC25A2
   Evidence: PMID 14598172 Closed in the default model.

809. Transport of Glutamine by Y+Lat1 Or Y+Lat2 with Symporter of H
   arginine [cytosol] + glutamine [extracellular] + H+ [extracellular] → arginine [extracellular] + glutamine [cytosol] + H+ [cytosol]
   Genes: (SLC7A6 and SLC3A2) or (SLC7A7 and SLC3A2)
   Evidence: PMID 11546643, 18195088

810. Arginine Transport by B0At3
   arginine [extracellular] + chloride [extracellular] + Na+ [extracellular] → arginine [cytosol] + chloride [cytosol] + Na+ [cytosol]
   Genes: CLTRN and SLC6A18 Closed in the default model.

811. Transport of L-Histidine by Y+Lat1 Or Y+Lat2 Transporters
   arginine [cytosol] + histidine [extracellular] + Na+ [extracellular] → arginine [extracellular] + histidine [cytosol] + Na+ [cytosol]
   Genes: (SLC7A6 and SLC3A2) or (SLC7A7 and SLC3A2)
   Evidence: PMID 11546643, 18195088

812. Putrescine Export via Putrescine/Arginine Exchanger, EC 3.6.3.44
   arginine [extracellular] + putrescine [cytosol] → arginine [cytosol] + putrescine [extracellular]
   Genes: SLC7A7 and SLC3A2

813. Transport of Histidine by Y+Lat1 Or Y+Lat2 with Symporter of H
   arginine [cytosol] + H+ [extracellular] + histidine [extracellular] → arginine [extracellular] + H+ [cytosol] + histidine [cytosol]
   Genes: (SLC7A6 and SLC3A2) or (SLC7A7 and SLC3A2)
   Evidence: PMID 11546643, 18195088

814. Transport by Y+Lat-2 into Extracellular Space
   arginine [extracellular] + N1-acetylspermidine [cytosol] → arginine [cytosol] + N1-acetylspermidine [extracellular]
   Genes: SLC7A6 and SLC3A2
   Evidence: PMID 18660501

815. Transport of Leucine by Y+Lat1 Or Y+Lat2 with Symporter of H
   arginine [cytosol] + H+ [extracellular] + leucine [extracellular] → arginine [extracellular] + H+ [cytosol] + leucine [cytosol]
   Genes: (SLC7A6 and SLC3A2) or (SLC7A7 and SLC3A2)
   Evidence: PMID 11546643, 18195088

816. MAR05085
   leucine [cytosol] → leucine [extracellular]
   Genes: (SLC7A8 and SLC3A2) or SLC7A2 or SLC7A5 or SLC36A1 or SLC7A1 or SLC43A1 or SLC7A7 or SLC7A3 or SLC43A2
   Evidence: PMID 12930836, 16288981, 911815, 10049700, 10574970, 11389679, 11557028, 11564694, 12824232, 14574404 Closed in the default model.

817. MAR05315
   leucine [extracellular] + Na+ [extracellular] → leucine [cytosol] + Na+ [cytosol]
   Genes: SLC7A2 or SLC6A15 or SLC38A1 or SLC38A2 or SLC38A4 or SLC7A1 or SLC7A3 or SLC3A2 or SLC6A19 or SLC6A14
   Evidence: PMID 12930836, 17322374 Closed in the default model.

818. MAR05505
   leucine [cytosol] + serine [extracellular] → leucine [extracellular] + serine [cytosol]
   Genes: SLC7A5
   Evidence: PMID 14770309, 14770310 Closed in the default model.

819. MAR05466
   glycine [cytosol] + leucine [extracellular] → glycine [extracellular] + leucine [cytosol]
   Genes: SLC7A5
   Evidence: PMID 14770309, 14770310 Closed in the default model.

820. MAR05588
   glutamine [cytosol] + glycine [extracellular] + Na+ [extracellular] → glutamine [extracellular] + glycine [cytosol] + Na+ [cytosol]
   Genes: SLC7A6 or SLC7A5
   Evidence: PMID 14770309, 14770310 Closed in the default model.

821. MAR05617
   glutamine [extracellular] + glycine [cytosol] + Na+ [extracellular] → glutamine [cytosol] + glycine [extracellular] + Na+ [cytosol]
   Genes: SLC7A6 or SLC7A5
   Evidence: PMID 14770309, 14770310 Closed in the default model.

822. MAR05488
   glutamine [cytosol] + methionine [extracellular] → glutamine [extracellular] + methionine [cytosol]
   Genes: SLC7A5
   Evidence: PMID 14770309, 14770310 Closed in the default model.

823. MAR05619
   glutamine [extracellular] + Na+ [extracellular] + serine [cytosol] → glutamine [cytosol] + Na+ [cytosol] + serine [extracellular]
   Genes: SLC7A6 or SLC1A5
   Evidence: PMID 14770309, 14770310 Closed in the default model.

824. MAR05489
   glutamine [cytosol] + tryptophan [extracellular] → glutamine [extracellular] + tryptophan [cytosol]
   Genes: SLC7A5
   Evidence: PMID 14770309, 14770310 Closed in the default model.

825. MAR05620
   glutamine [extracellular] + methionine [cytosol] + Na+ [extracellular] → glutamine [cytosol] + methionine [extracellular] + Na+ [cytosol]
   Genes: SLC7A6 or SLC7A5
   Evidence: PMID 14770309, 14770310 Closed in the default model.

826. MAR05490
   glutamine [cytosol] + phenylalanine [extracellular] → glutamine [extracellular] + phenylalanine [cytosol]
   Genes: SLC7A5
   Evidence: PMID 14770309, 14770310 Closed in the default model.

827. MAR05621
   glutamine [extracellular] + Na+ [extracellular] + tryptophan [cytosol] → glutamine [cytosol] + Na+ [cytosol] + tryptophan [extracellular]
   Genes: SLC7A6 or SLC7A5
   Evidence: PMID 14770309, 14770310 Closed in the default model.

828. MAR05491
   glutamine [cytosol] + tyrosine [extracellular] → glutamine [extracellular] + tyrosine [cytosol]
   Genes: SLC7A5
   Evidence: PMID 14770309, 14770310 Closed in the default model.

829. MAR05622
   glutamine [extracellular] + Na+ [extracellular] + phenylalanine [cytosol] → glutamine [cytosol] + Na+ [cytosol] + phenylalanine [extracellular]
   Genes: SLC7A6 or SLC7A5
   Evidence: PMID 14770309, 14770310 Closed in the default model.

830. MAR05493
   glutamine [cytosol] + leucine [extracellular] → glutamine [extracellular] + leucine [cytosol]
   Genes: SLC7A5
   Evidence: PMID 14770309, 14770310 Closed in the default model.

831. MAR05623
   glutamine [extracellular] + Na+ [extracellular] + tyrosine [cytosol] → glutamine [cytosol] + Na+ [cytosol] + tyrosine [extracellular]
   Genes: SLC7A6 or SLC7A5
   Evidence: PMID 14770309, 14770310 Closed in the default model.

832. MAR05494
   glutamine [cytosol] + proline [extracellular] → glutamine [extracellular] + proline [cytosol]
   Genes: SLC7A5
   Evidence: PMID 14770309, 14770310 Closed in the default model.

833. MAR05624
   cysteine [cytosol] + glutamine [extracellular] + Na+ [extracellular] → cysteine [extracellular] + glutamine [cytosol] + Na+ [cytosol]
   Genes: SLC7A6 or SLC1A5
   Evidence: PMID 14770309, 14770310 Closed in the default model.

834. MAR05707
   cysteine [extracellular] + glycine [cytosol] + Na+ [extracellular] → cysteine [cytosol] + glycine [extracellular] + Na+ [cytosol]
   Genes: SLC7A6
   Evidence: PMID 14770309, 14770310

835. MAR05515
   cysteine [cytosol] + methionine [extracellular] → cysteine [extracellular] + methionine [cytosol]
   Genes: SLC7A5
   Evidence: PMID 14770309, 14770310 Closed in the default model.

836. MAR05709
   cysteine [extracellular] + glutamine [cytosol] + Na+ [extracellular] → cysteine [cytosol] + glutamine [extracellular] + Na+ [cytosol]
   Genes: SLC7A6 or SLC1A5 or SLC1A4
   Evidence: PMID 14770309, 14770310 Closed in the default model.

837. MAR05525
   cysteine [cytosol] + tryptophan [extracellular] → cysteine [extracellular] + tryptophan [cytosol]
   Genes: SLC7A5
   Evidence: PMID 14770309, 14770310 Closed in the default model.

838. MAR05710
   cysteine [extracellular] + Na+ [extracellular] + serine [cytosol] → cysteine [cytosol] + Na+ [cytosol] + serine [extracellular]
   Genes: SLC7A6 or SLC1A5 or SLC1A4
   Evidence: PMID 14770309, 14770310 Closed in the default model.

839. MAR05534
   cysteine [cytosol] + phenylalanine [extracellular] → cysteine [extracellular] + phenylalanine [cytosol]
   Genes: SLC7A5 or ABCA1
   Evidence: PMID 14770309, 14770310 Closed in the default model.

840. MAR05711
   cysteine [extracellular] + methionine [cytosol] + Na+ [extracellular] → cysteine [cytosol] + methionine [extracellular] + Na+ [cytosol]
   Genes: SLC7A6
   Evidence: PMID 14770309, 14770310

841. MAR05542
   cysteine [cytosol] + tyrosine [extracellular] → cysteine [extracellular] + tyrosine [cytosol]
   Genes: SLC7A5
   Evidence: PMID 14770309, 14770310 Closed in the default model.

842. MAR05712
   cysteine [extracellular] + Na+ [extracellular] + tryptophan [cytosol] → cysteine [cytosol] + Na+ [cytosol] + tryptophan [extracellular]
   Genes: SLC7A6
   Evidence: PMID 14770309, 14770310

843. MAR05551
   cysteine [cytosol] + proline [extracellular] → cysteine [extracellular] + proline [cytosol]
   Genes: SLC7A5
   Evidence: PMID 14770309, 14770310 Closed in the default model.

844. MAR05713
   cysteine [extracellular] + Na+ [extracellular] + phenylalanine [cytosol] → cysteine [cytosol] + Na+ [cytosol] + phenylalanine [extracellular]
   Genes: SLC7A6
   Evidence: PMID 14770309, 14770310

845. MAR05553
   cysteine [cytosol] + valine [extracellular] → cysteine [extracellular] + valine [cytosol]
   Genes: SLC7A5
   Evidence: PMID 14770309, 14770310 Closed in the default model.

846. MAR05714
   cysteine [extracellular] + Na+ [extracellular] + tyrosine [cytosol] → cysteine [cytosol] + Na+ [cytosol] + tyrosine [extracellular]
   Genes: SLC7A6
   Evidence: PMID 14770309, 14770310

847. MAR05554
   cysteine [cytosol] + threonine [extracellular] → cysteine [extracellular] + threonine [cytosol]
   Genes: SLC7A5
   Evidence: PMID 14770309, 14770310 Closed in the default model.

848. MAR05715
   cysteine [extracellular] + leucine [cytosol] + Na+ [extracellular] → cysteine [cytosol] + leucine [extracellular] + Na+ [cytosol]
   Genes: SLC7A6
   Evidence: PMID 14770309, 14770310

849. MAR05555
   cysteine [cytosol] + homoserine [extracellular] → cysteine [extracellular] + homoserine [cytosol]
   Genes: SLC7A5
   Evidence: PMID 14770309, 14770310 Closed in the default model.

850. MAR05716
   cysteine [extracellular] + Na+ [extracellular] + proline [cytosol] → cysteine [cytosol] + Na+ [cytosol] + proline [extracellular]
   Genes: SLC7A6
   Evidence: PMID 14770309, 14770310

851. MAR05556
   cysteine [cytosol] + isoleucine [extracellular] → cysteine [extracellular] + isoleucine [cytosol]
   Genes: SLC7A5
   Evidence: PMID 14770309, 14770310 Closed in the default model.

852. MAR05717
   asparagine [cytosol] + cysteine [extracellular] + Na+ [extracellular] → asparagine [extracellular] + cysteine [cytosol] + Na+ [cytosol]
   Genes: SLC7A6 or SLC1A5 or SLC1A4
   Evidence: PMID 14770309, 14770310 Closed in the default model.

853. MAR05884
   asparagine [extracellular] + Na+ [extracellular] + ornithine [cytosol] → asparagine [cytosol] + Na+ [cytosol] + ornithine [extracellular]
   Genes: SLC7A6
   Evidence: PMID 14770309, 14770310

854. MAR05687
   asparagine [cytosol] + Na+ [extracellular] + phenylalanine [extracellular] → asparagine [extracellular] + Na+ [cytosol] + phenylalanine [cytosol]
   Genes: SLC7A6
   Evidence: PMID 14770309, 14770310

855. MAR05885
   asparagine [extracellular] + histidine [cytosol] + Na+ [extracellular] → asparagine [cytosol] + histidine [extracellular] + Na+ [cytosol]
   Genes: SLC7A6
   Evidence: PMID 14770309, 14770310

856. MAR05702
   asparagine [cytosol] + Na+ [extracellular] + tyrosine [extracellular] → asparagine [extracellular] + Na+ [cytosol] + tyrosine [cytosol]
   Genes: SLC7A6
   Evidence: PMID 14770309, 14770310

857. MAR05886
   asparagine [extracellular] + citrulline [cytosol] + Na+ [extracellular] → asparagine [cytosol] + citrulline [extracellular] + Na+ [cytosol]
   Genes: SLC7A6
   Evidence: PMID 14770309, 14770310

858. MAR05732
   asparagine [cytosol] + leucine [extracellular] + Na+ [extracellular] → asparagine [extracellular] + leucine [cytosol] + Na+ [cytosol]
   Genes: SLC7A6
   Evidence: PMID 14770309, 14770310

859. MAR06382
   asparagine [extracellular] + H+ [cytosol] + Na+ [extracellular] → asparagine [cytosol] + H+ [extracellular] + Na+ [cytosol]
   Genes: SLC38A5 or SLC38A1 or SLC38A2 or SLC38A4 or SLC6A14
   Evidence: PMID 12845534 Closed in the default model.

860. MAR05747
   asparagine [cytosol] + Na+ [extracellular] + proline [extracellular] → asparagine [extracellular] + Na+ [cytosol] + proline [cytosol]
   Genes: SLC7A6
   Evidence: PMID 14770309, 14770310

861. Transport of L-Asparagine by Atb0 Transporter
   asparagine [extracellular] + chloride [extracellular] + 2 Na+ [extracellular] → asparagine [cytosol] + chloride [cytosol] + 2 Na+ [cytosol]
   Genes: SLC6A14
   Evidence: PMID 18195088 Closed in the default model.

862. MAR05778
   asparagine [cytosol] + Na+ [extracellular] + valine [extracellular] → asparagine [extracellular] + Na+ [cytosol] + valine [cytosol]
   Genes: SLC7A6
   Evidence: PMID 14770309, 14770310

863. Asparagine Transport by B0At3
   asparagine [extracellular] + chloride [extracellular] + Na+ [extracellular] → asparagine [cytosol] + chloride [cytosol] + Na+ [cytosol]
   Genes: CLTRN and SLC6A18 Closed in the default model.

864. MAR05793
   asparagine [cytosol] + Na+ [extracellular] + threonine [extracellular] → asparagine [extracellular] + Na+ [cytosol] + threonine [cytosol]
   Genes: SLC7A6 or SLC1A5
   Evidence: PMID 14770309, 14770310 Closed in the default model.

865. MAR05530
   threonine [cytosol] + tryptophan [extracellular] → threonine [extracellular] + tryptophan [cytosol]
   Genes: SLC7A5 or ABCA1
   Evidence: PMID 14770309, 14770310 Closed in the default model.

866. MAR05091
   threonine [extracellular] → threonine [cytosol]
   Genes: (SLC7A8 and SLC3A2) or SLC7A2 or SLC7A5 or SLC36A1 or SLC7A10 or SLC7A1 or SLC43A1 or SLC7A7 or SLC7A3 or SLC43A2
   Evidence: PMID 12930836, 16288981, 911815, 10049700, 10574970, 11389679, 11557028, 11564694, 12824232, 14574404 Closed in the default model.

867. MAR05547
   threonine [cytosol] + tyrosine [extracellular] → threonine [extracellular] + tyrosine [cytosol]
   Genes: SLC7A5 or SLC4A5
   Evidence: PMID 14770309, 14770310 Closed in the default model.

868. MAR05326
   Na+ [extracellular] + threonine [extracellular] → Na+ [cytosol] + threonine [cytosol]
   Genes: SLC6A15 or SLC38A1 or SLC38A2 or SLC38A4 or SLC6A14
   Evidence: PMID 12845534, 10823827, 11452978, 15632147 Closed in the default model.

869. MAR05572
   threonine [cytosol] + valine [extracellular] → threonine [extracellular] + valine [cytosol]
   Genes: SLC7A5
   Evidence: PMID 14770309, 14770310 Closed in the default model.

870. MAR05470
   glycine [cytosol] + threonine [extracellular] → glycine [extracellular] + threonine [cytosol]
   Genes: SLC7A5 or SLC7A10 or SLC3A2
   Evidence: PMID 14770309, 14770310 Closed in the default model.

871. MAR05589
   glycine [extracellular] + Na+ [extracellular] + serine [cytosol] → glycine [cytosol] + Na+ [cytosol] + serine [extracellular]
   Genes: SLC7A6 or SLC7A5
   Evidence: PMID 14770309, 14770310 Closed in the default model.

872. MAR05462
   glycine [cytosol] + tryptophan [extracellular] → glycine [extracellular] + tryptophan [cytosol]
   Genes: SLC7A5
   Evidence: PMID 14770309, 14770310 Closed in the default model.

873. MAR05590
   glycine [extracellular] + methionine [cytosol] + Na+ [extracellular] → glycine [cytosol] + methionine [extracellular] + Na+ [cytosol]
   Genes: SLC7A6 or SLC7A5
   Evidence: PMID 14770309, 14770310 Closed in the default model.

874. MAR05463
   glycine [cytosol] + phenylalanine [extracellular] → glycine [extracellular] + phenylalanine [cytosol]
   Genes: SLC7A5
   Evidence: PMID 14770309, 14770310 Closed in the default model.

875. MAR05591
   glycine [extracellular] + Na+ [extracellular] + tryptophan [cytosol] → glycine [cytosol] + Na+ [cytosol] + tryptophan [extracellular]
   Genes: SLC7A6 or SLC7A5
   Evidence: PMID 14770309, 14770310 Closed in the default model.

876. MAR05464
   glycine [cytosol] + tyrosine [extracellular] → glycine [extracellular] + tyrosine [cytosol]
   Genes: SLC7A5
   Evidence: PMID 14770309, 14770310 Closed in the default model.

877. MAR05592
   glycine [extracellular] + Na+ [extracellular] + phenylalanine [cytosol] → glycine [cytosol] + Na+ [cytosol] + phenylalanine [extracellular]
   Genes: SLC7A6 or SLC7A5
   Evidence: PMID 14770309, 14770310 Closed in the default model.

878. MAR05467
   glycine [cytosol] + proline [extracellular] → glycine [extracellular] + proline [cytosol]
   Genes: SLC7A5
   Evidence: PMID 14770309, 14770310 Closed in the default model.

879. MAR05593
   glycine [extracellular] + Na+ [extracellular] + tyrosine [cytosol] → glycine [cytosol] + Na+ [cytosol] + tyrosine [extracellular]
   Genes: SLC7A6 or SLC7A5
   Evidence: PMID 14770309, 14770310 Closed in the default model.

880. MAR05469
   glycine [cytosol] + valine [extracellular] → glycine [extracellular] + valine [cytosol]
   Genes: SLC7A5
   Evidence: PMID 14770309, 14770310 Closed in the default model.

881. MAR05594
   cysteine [cytosol] + glycine [extracellular] + Na+ [extracellular] → cysteine [extracellular] + glycine [cytosol] + Na+ [cytosol]
   Genes: SLC7A6 or SLC7A5
   Evidence: PMID 14770309, 14770310 Closed in the default model.

882. MAR05718
   cysteine [extracellular] + Na+ [extracellular] + valine [cytosol] → cysteine [cytosol] + Na+ [cytosol] + valine [extracellular]
   Genes: SLC7A6
   Evidence: PMID 14770309, 14770310

883. MAR05639
   cysteine [cytosol] + Na+ [extracellular] + serine [extracellular] → cysteine [extracellular] + Na+ [cytosol] + serine [cytosol]
   Genes: SLC7A6 or SLC1A5 or SLC1A4
   Evidence: PMID 14770309, 14770310 Closed in the default model.

884. MAR05719
   cysteine [extracellular] + Na+ [extracellular] + threonine [cytosol] → cysteine [cytosol] + Na+ [cytosol] + threonine [extracellular]
   Genes: SLC7A6 or SLC1A5 or SLC1A4 or SLC7A11
   Evidence: PMID 14770309, 14770310 Closed in the default model.

885. MAR05654
   cysteine [cytosol] + methionine [extracellular] + Na+ [extracellular] → cysteine [extracellular] + methionine [cytosol] + Na+ [cytosol]
   Genes: SLC7A6 or SLC7A5
   Evidence: PMID 14770309, 14770310 Closed in the default model.

886. MAR05720
   cysteine [extracellular] + homoserine [cytosol] + Na+ [extracellular] → cysteine [cytosol] + homoserine [extracellular] + Na+ [cytosol]
   Genes: SLC7A6
   Evidence: PMID 14770309, 14770310

887. MAR05669
   cysteine [cytosol] + Na+ [extracellular] + tryptophan [extracellular] → cysteine [extracellular] + Na+ [cytosol] + tryptophan [cytosol]
   Genes: SLC7A6 or SLC7A5
   Evidence: PMID 14770309, 14770310 Closed in the default model.

888. MAR05721
   cysteine [extracellular] + isoleucine [cytosol] + Na+ [extracellular] → cysteine [cytosol] + isoleucine [extracellular] + Na+ [cytosol]
   Genes: SLC7A6
   Evidence: PMID 14770309, 14770310

889. MAR05684
   cysteine [cytosol] + Na+ [extracellular] + phenylalanine [extracellular] → cysteine [extracellular] + Na+ [cytosol] + phenylalanine [cytosol]
   Genes: SLC7A6
   Evidence: PMID 14770309, 14770310

890. MAR05867
   cysteine [extracellular] + lysine [cytosol] + Na+ [extracellular] → cysteine [cytosol] + lysine [extracellular] + Na+ [cytosol]
   Genes: SLC7A6
   Evidence: PMID 14770309, 14770310

891. MAR05699
   cysteine [cytosol] + Na+ [extracellular] + tyrosine [extracellular] → cysteine [extracellular] + Na+ [cytosol] + tyrosine [cytosol]
   Genes: SLC7A6
   Evidence: PMID 14770309, 14770310

892. MAR05869
   cysteine [extracellular] + Na+ [extracellular] + ornithine [cytosol] → cysteine [cytosol] + Na+ [cytosol] + ornithine [extracellular]
   Genes: SLC7A6
   Evidence: PMID 14770309, 14770310

893. MAR05730
   cysteine [cytosol] + leucine [extracellular] + Na+ [extracellular] → cysteine [extracellular] + leucine [cytosol] + Na+ [cytosol]
   Genes: SLC7A6
   Evidence: PMID 14770309, 14770310

894. MAR05870
   cysteine [extracellular] + histidine [cytosol] + Na+ [extracellular] → cysteine [cytosol] + histidine [extracellular] + Na+ [cytosol]
   Genes: SLC7A6
   Evidence: PMID 14770309, 14770310

895. MAR05745
   cysteine [cytosol] + Na+ [extracellular] + proline [extracellular] → cysteine [extracellular] + Na+ [cytosol] + proline [cytosol]
   Genes: SLC7A6
   Evidence: PMID 14770309, 14770310

896. MAR05871
   citrulline [cytosol] + cysteine [extracellular] + Na+ [extracellular] → citrulline [extracellular] + cysteine [cytosol] + Na+ [cytosol]
   Genes: SLC7A6
   Evidence: PMID 14770309, 14770310

897. MAR04995
   citrulline [extracellular] + H+ [extracellular] + ornithine [cytosol] → citrulline [cytosol] + H+ [cytosol] + ornithine [extracellular]
   Evidence: PMID 14770309, 14770310 Closed in the default model.

898. MAR04849
   citrulline [cytosol] → citrulline [extracellular]
   Genes: SLC7A2
   Evidence: PMID 14770310, 11004451, 15465786, 16082501, 17466261, 7718542, 10049700, 10072483, 10391915, 10574970, 11311135, 11389679, 11557028, 11564694, 11742812, 11827462, 12117417, 12824232, 14574404, 7690540, 9751058, 9759917, 12883891, 16288981, 1904693, 4424190, 6432599, 9868191 Closed in the default model.

899. MAR05971
   citrulline [extracellular] + glycine [cytosol] → citrulline [cytosol] + glycine [extracellular]
   Genes: SLC7A9 and SLC7A6 and SLC3A1
   Evidence: PMID 14770309, 14770310 Closed in the default model.

900. MAR05581
   citrulline [cytosol] + lysine [extracellular] → citrulline [extracellular] + lysine [cytosol]
   Genes: SLC7A6 or SLC7A5
   Evidence: PMID 14770309, 14770310 Closed in the default model.

901. MAR05972
   alanine [cytosol] + citrulline [extracellular] → alanine [extracellular] + citrulline [cytosol]
   Genes: SLC7A9 and SLC7A6 and SLC3A1
   Evidence: PMID 14770309, 14770310 Closed in the default model.

902. MAR05586
   citrulline [cytosol] + histidine [extracellular] → citrulline [extracellular] + histidine [cytosol]
   Genes: SLC7A6 or SLC7A5
   Evidence: PMID 14770309, 14770310 Closed in the default model.

903. MAR05973
   citrulline [extracellular] + glutamine [cytosol] → citrulline [cytosol] + glutamine [extracellular]
   Genes: SLC7A9 and SLC7A6 and SLC3A1
   Evidence: PMID 14770309, 14770310 Closed in the default model.

904. MAR05831
   citrulline [cytosol] + glycine [extracellular] + Na+ [extracellular] → citrulline [extracellular] + glycine [cytosol] + Na+ [cytosol]
   Genes: SLC7A6
   Evidence: PMID 14770309, 14770310

905. MAR05974
   citrulline [extracellular] + serine [cytosol] → citrulline [cytosol] + serine [extracellular]
   Genes: SLC7A9 and SLC7A6 and SLC3A1
   Evidence: PMID 14770309, 14770310 Closed in the default model.

906. MAR05841
   citrulline [cytosol] + glutamine [extracellular] + Na+ [extracellular] → citrulline [extracellular] + glutamine [cytosol] + Na+ [cytosol]
   Genes: SLC7A6
   Evidence: PMID 14770309, 14770310

907. MAR05975
   citrulline [extracellular] + methionine [cytosol] → citrulline [cytosol] + methionine [extracellular]
   Genes: SLC7A9 and SLC7A6 and SLC3A1
   Evidence: PMID 14770309, 14770310 Closed in the default model.

908. MAR05846
   citrulline [cytosol] + Na+ [extracellular] + serine [extracellular] → citrulline [extracellular] + Na+ [cytosol] + serine [cytosol]
   Genes: SLC7A6
   Evidence: PMID 14770309, 14770310

909. MAR05976
   citrulline [extracellular] + tryptophan [cytosol] → citrulline [cytosol] + tryptophan [extracellular]
   Genes: SLC7A9 and SLC7A6 and SLC3A1
   Evidence: PMID 14770309, 14770310 Closed in the default model.

910. MAR05851
   citrulline [cytosol] + methionine [extracellular] + Na+ [extracellular] → citrulline [extracellular] + methionine [cytosol] + Na+ [cytosol]
   Genes: SLC7A6
   Evidence: PMID 14770309, 14770310

911. MAR05977
   citrulline [extracellular] + phenylalanine [cytosol] → citrulline [cytosol] + phenylalanine [extracellular]
   Genes: SLC7A9 and SLC7A6 and SLC3A1
   Evidence: PMID 14770309, 14770310 Closed in the default model.

912. MAR05856
   citrulline [cytosol] + Na+ [extracellular] + tryptophan [extracellular] → citrulline [extracellular] + Na+ [cytosol] + tryptophan [cytosol]
   Genes: SLC7A6
   Evidence: PMID 14770309, 14770310

913. MAR05978
   citrulline [extracellular] + tyrosine [cytosol] → citrulline [cytosol] + tyrosine [extracellular]
   Genes: SLC7A9 and SLC7A6 and SLC3A1
   Evidence: PMID 14770309, 14770310 Closed in the default model.

914. MAR05861
   citrulline [cytosol] + Na+ [extracellular] + phenylalanine [extracellular] → citrulline [extracellular] + Na+ [cytosol] + phenylalanine [cytosol]
   Genes: SLC7A6
   Evidence: PMID 14770309, 14770310

915. MAR05979
   citrulline [extracellular] + cysteine [cytosol] → citrulline [cytosol] + cysteine [extracellular]
   Genes: SLC7A9 and SLC7A6 and SLC3A1
   Evidence: PMID 14770309, 14770310 Closed in the default model.

916. MAR05866
   citrulline [cytosol] + Na+ [extracellular] + tyrosine [extracellular] → citrulline [extracellular] + Na+ [cytosol] + tyrosine [cytosol]
   Genes: SLC7A6
   Evidence: PMID 14770309, 14770310

917. MAR05980
   citrulline [extracellular] + leucine [cytosol] → citrulline [cytosol] + leucine [extracellular]
   Genes: SLC7A9 and SLC7A6 and SLC3A1
   Evidence: PMID 14770309, 14770310 Closed in the default model.

918. MAR05876
   citrulline [cytosol] + leucine [extracellular] + Na+ [extracellular] → citrulline [extracellular] + leucine [cytosol] + Na+ [cytosol]
   Genes: SLC7A6
   Evidence: PMID 14770309, 14770310

919. MAR05981
   citrulline [extracellular] + proline [cytosol] → citrulline [cytosol] + proline [extracellular]
   Genes: SLC7A9 and SLC7A6 and SLC3A1
   Evidence: PMID 14770309, 14770310 Closed in the default model.

920. MAR05881
   citrulline [cytosol] + Na+ [extracellular] + proline [extracellular] → citrulline [extracellular] + Na+ [cytosol] + proline [cytosol]
   Genes: SLC7A6
   Evidence: PMID 14770309, 14770310

921. MAR05982
   asparagine [cytosol] + citrulline [extracellular] → asparagine [extracellular] + citrulline [cytosol]
   Genes: SLC7A9 and SLC7A6 and SLC3A1
   Evidence: PMID 14770309, 14770310

922. MAR05891
   citrulline [cytosol] + Na+ [extracellular] + valine [extracellular] → citrulline [extracellular] + Na+ [cytosol] + valine [cytosol]
   Genes: SLC7A6
   Evidence: PMID 14770309, 14770310

923. MAR05983
   citrulline [extracellular] + valine [cytosol] → citrulline [cytosol] + valine [extracellular]
   Genes: SLC7A9 and SLC7A6 and SLC3A1
   Evidence: PMID 14770309, 14770310 Closed in the default model.

924. MAR05896
   citrulline [cytosol] + Na+ [extracellular] + threonine [extracellular] → citrulline [extracellular] + Na+ [cytosol] + threonine [cytosol]
   Genes: SLC7A6
   Evidence: PMID 14770309, 14770310

925. MAR05984
   citrulline [extracellular] + threonine [cytosol] → citrulline [cytosol] + threonine [extracellular]
   Genes: SLC7A9 and SLC7A6 and SLC3A1
   Evidence: PMID 14770309, 14770310 Closed in the default model.

926. MAR05901
   citrulline [cytosol] + homoserine [extracellular] + Na+ [extracellular] → citrulline [extracellular] + homoserine [cytosol] + Na+ [cytosol]
   Genes: SLC7A6
   Evidence: PMID 14770309, 14770310

927. MAR05985
   citrulline [extracellular] + homoserine [cytosol] → citrulline [cytosol] + homoserine [extracellular]
   Genes: SLC7A9 and SLC7A6 and SLC3A1
   Evidence: PMID 14770309, 14770310 Closed in the default model.

928. MAR05906
   citrulline [cytosol] + isoleucine [extracellular] + Na+ [extracellular] → citrulline [extracellular] + isoleucine [cytosol] + Na+ [cytosol]
   Genes: SLC7A6
   Evidence: PMID 14770309, 14770310

929. MAR05986
   citrulline [extracellular] + isoleucine [cytosol] → citrulline [cytosol] + isoleucine [extracellular]
   Genes: SLC7A9 and SLC7A6 and SLC3A1
   Evidence: PMID 14770309, 14770310 Closed in the default model.

930. MAR06305
   citrulline [cytosol] + H+ [cytosol] + lysine [mitochondria] → citrulline [mitochondria] + H+ [mitochondria] + lysine [cytosol]
   Genes: SLC25A2
   Evidence: PMID 14598172 Closed in the default model.

931. MAR06306
   citrulline [mitochondria] + lysine [cytosol] + H+ [inner mitochondria] → citrulline [cytosol] + H+ [mitochondria] + lysine [mitochondria]
   Genes: SLC25A2
   Evidence: PMID 14598172 Closed in the default model.

932. MAR06315
   citrulline [cytosol] + histidine [mitochondria] + H+ [inner mitochondria] → citrulline [mitochondria] + H+ [mitochondria] + histidine [cytosol]
   Genes: SLC25A2
   Evidence: PMID 14598172 Closed in the default model.

933. MAR06316
   citrulline [mitochondria] + histidine [cytosol] + H+ [inner mitochondria] → citrulline [cytosol] + H+ [mitochondria] + histidine [mitochondria]
   Genes: SLC25A2
   Evidence: PMID 14598172 Closed in the default model.

934. MAR06318
   citrulline [cytosol] + H+ [cytosol] + ornithine [mitochondria] → citrulline [mitochondria] + H+ [mitochondria] + ornithine [cytosol]
   Genes: SLC25A15 or SLC25A2
   Evidence: PMID 14598172 Closed in the default model.

935. MAR06317
   citrulline [mitochondria] + ornithine [cytosol] + H+ [inner mitochondria] → citrulline [cytosol] + H+ [mitochondria] + ornithine [mitochondria]
   Genes: SLC25A15 or SLC25A2
   Evidence: PMID 14598172 Closed in the default model.

936. Amino Acid-Polyamine-Organocation (Apc) Tcdb:2.A.3.8.15
   citrulline [cytosol] + ornithine [extracellular] → citrulline [extracellular] + ornithine [cytosol]
   Genes: SLC7A9
   Evidence: PMID 14770309, 14770310 Closed in the default model.

937. MAR05829
   glycine [extracellular] + Na+ [extracellular] + ornithine [cytosol] → glycine [cytosol] + Na+ [cytosol] + ornithine [extracellular]
   Genes: SLC7A6
   Evidence: PMID 14770309, 14770310

938. MAR05472
   glycine [cytosol] + isoleucine [extracellular] → glycine [extracellular] + isoleucine [cytosol]
   Genes: SLC7A5
   Evidence: PMID 14770309, 14770310 Closed in the default model.

939. MAR05595
   glycine [extracellular] + leucine [cytosol] + Na+ [extracellular] → glycine [cytosol] + leucine [extracellular] + Na+ [cytosol]
   Genes: SLC7A6 or SLC7A5
   Evidence: PMID 14770309, 14770310 Closed in the default model.

940. MAR05632
   glycine [cytosol] + Na+ [extracellular] + serine [extracellular] → glycine [extracellular] + Na+ [cytosol] + serine [cytosol]
   Genes: SLC7A6 or SLC7A5
   Evidence: PMID 14770309, 14770310 Closed in the default model.

941. MAR05596
   glycine [extracellular] + Na+ [extracellular] + proline [cytosol] → glycine [cytosol] + Na+ [cytosol] + proline [extracellular]
   Genes: SLC7A6 or SLC7A5
   Evidence: PMID 14770309, 14770310 Closed in the default model.

942. MAR05647
   glycine [cytosol] + methionine [extracellular] + Na+ [extracellular] → glycine [extracellular] + methionine [cytosol] + Na+ [cytosol]
   Genes: SLC7A6 or SLC7A5
   Evidence: PMID 14770309, 14770310 Closed in the default model.

943. MAR05598
   glycine [extracellular] + Na+ [extracellular] + valine [cytosol] → glycine [cytosol] + Na+ [cytosol] + valine [extracellular]
   Genes: SLC7A6 or SLC7A5
   Evidence: PMID 14770309, 14770310 Closed in the default model.

944. MAR05662
   glycine [cytosol] + Na+ [extracellular] + tryptophan [extracellular] → glycine [extracellular] + Na+ [cytosol] + tryptophan [cytosol]
   Genes: SLC7A6 or SLC7A5
   Evidence: PMID 14770309, 14770310 Closed in the default model.

945. MAR05599
   glycine [extracellular] + Na+ [extracellular] + threonine [cytosol] → glycine [cytosol] + Na+ [cytosol] + threonine [extracellular]
   Genes: SLC7A6 or SLC7A5
   Evidence: PMID 14770309, 14770310 Closed in the default model.

946. MAR05677
   glycine [cytosol] + Na+ [extracellular] + phenylalanine [extracellular] → glycine [extracellular] + Na+ [cytosol] + phenylalanine [cytosol]
   Genes: SLC7A6
   Evidence: PMID 14770309, 14770310

947. MAR05600
   glycine [extracellular] + homoserine [cytosol] + Na+ [extracellular] → glycine [cytosol] + homoserine [extracellular] + Na+ [cytosol]
   Genes: SLC7A6 or SLC7A5
   Evidence: PMID 14770309, 14770310 Closed in the default model.

948. MAR05692
   glycine [cytosol] + Na+ [extracellular] + tyrosine [extracellular] → glycine [extracellular] + Na+ [cytosol] + tyrosine [cytosol]
   Genes: SLC7A6
   Evidence: PMID 14770309, 14770310

949. MAR05601
   glycine [extracellular] + isoleucine [cytosol] + Na+ [extracellular] → glycine [cytosol] + isoleucine [extracellular] + Na+ [cytosol]
   Genes: SLC7A6 or SLC7A5
   Evidence: PMID 14770309, 14770310 Closed in the default model.

950. MAR05722
   glycine [cytosol] + leucine [extracellular] + Na+ [extracellular] → glycine [extracellular] + leucine [cytosol] + Na+ [cytosol]
   Genes: SLC7A6
   Evidence: PMID 14770309, 14770310

951. MAR05827
   glycine [extracellular] + lysine [cytosol] + Na+ [extracellular] → glycine [cytosol] + lysine [extracellular] + Na+ [cytosol]
   Genes: SLC7A6
   Evidence: PMID 14770309, 14770310

952. MAR05737
   glycine [cytosol] + Na+ [extracellular] + proline [extracellular] → glycine [extracellular] + Na+ [cytosol] + proline [cytosol]
   Genes: SLC7A6
   Evidence: PMID 14770309, 14770310

953. MAR05830
   glycine [extracellular] + histidine [cytosol] + Na+ [extracellular] → glycine [cytosol] + histidine [extracellular] + Na+ [cytosol]
   Genes: SLC7A6
   Evidence: PMID 14770309, 14770310

954. MAR05767
   glycine [cytosol] + Na+ [extracellular] + valine [extracellular] → glycine [extracellular] + Na+ [cytosol] + valine [cytosol]
   Genes: SLC7A6
   Evidence: PMID 14770309, 14770310

955. MAR06371
   glycine [extracellular] + H+ [extracellular] → glycine [cytosol] + H+ [cytosol]
   Genes: SLC36A1 or SLC36A4 or SLC36A3 or SLC36A2
   Evidence: PMID 12748860 Closed in the default model.

956. MAR05782
   glycine [cytosol] + Na+ [extracellular] + threonine [extracellular] → glycine [extracellular] + Na+ [cytosol] + threonine [cytosol]
   Genes: SLC7A6
   Evidence: PMID 14770309, 14770310

957. MAR07644
   D-alanine [cytosol] + glycine [extracellular] ⇌ D-alanine [extracellular] + glycine [cytosol]
   Genes: SLC7A10 and SLC3A2

958. MAR07643
   D-alanine [cytosol] + glutamine [extracellular] ⇌ D-alanine [extracellular] + glutamine [cytosol]
   Genes: SLC7A10 and SLC3A2

959. MAR07645
   D-alanine [extracellular] + H+ [extracellular] → D-alanine [cytosol] + H+ [cytosol]
   Genes: SLC36A1 Closed in the default model.

960. MAR07646
   D-alanine [cytosol] → D-alanine [peroxisome]
   Genes: SLC36A1 Closed in the default model.

961. MAR09190
   D-alanine [extracellular] → D-alanine [cytosol]
   Genes: SLC7A10 and SLC3A2

962. MAR05496
   glutamine [cytosol] + valine [extracellular] → glutamine [extracellular] + valine [cytosol]
   Genes: SLC7A5
   Evidence: PMID 14770309, 14770310 Closed in the default model.

963. MAR05625
   glutamine [extracellular] + leucine [cytosol] + Na+ [extracellular] → glutamine [cytosol] + leucine [extracellular] + Na+ [cytosol]
   Genes: SLC7A6 or SLC7A5
   Evidence: PMID 14770309, 14770310 Closed in the default model.

964. MAR05497
   glutamine [cytosol] + threonine [extracellular] → glutamine [extracellular] + threonine [cytosol]
   Genes: SLC7A5 or SLC7A10 or SLC3A2
   Evidence: PMID 14770309, 14770310 Closed in the default model.

965. MAR05626
   glutamine [extracellular] + Na+ [extracellular] + proline [cytosol] → glutamine [cytosol] + Na+ [cytosol] + proline [extracellular]
   Genes: SLC7A6 or SLC7A5
   Evidence: PMID 14770309, 14770310 Closed in the default model.

966. MAR05498
   glutamine [cytosol] + homoserine [extracellular] → glutamine [extracellular] + homoserine [cytosol]
   Genes: SLC7A5
   Evidence: PMID 14770309, 14770310 Closed in the default model.

967. MAR05628
   glutamine [extracellular] + Na+ [extracellular] + valine [cytosol] → glutamine [cytosol] + Na+ [cytosol] + valine [extracellular]
   Genes: SLC7A6 or SLC7A5
   Evidence: PMID 14770309, 14770310 Closed in the default model.

968. MAR05499
   glutamine [cytosol] + isoleucine [extracellular] → glutamine [extracellular] + isoleucine [cytosol]
   Genes: SLC7A5
   Evidence: PMID 14770309, 14770310 Closed in the default model.

969. MAR05629
   glutamine [extracellular] + Na+ [extracellular] + threonine [cytosol] → glutamine [cytosol] + Na+ [cytosol] + threonine [extracellular]
   Genes: SLC7A6 or SLC1A5
   Evidence: PMID 14770309, 14770310 Closed in the default model.

970. MAR05634
   glutamine [cytosol] + Na+ [extracellular] + serine [extracellular] → glutamine [extracellular] + Na+ [cytosol] + serine [cytosol]
   Genes: SLC7A6 or SLC1A5
   Evidence: PMID 14770309, 14770310 Closed in the default model.